One subsystem of AGORA2 Streptococcus pneumoniae GA04672, a genome-scale metabolic model of Streptococcus pneumoniae GA04672, version 2.01: 17 reactions and 15 genes.

- beta-D-glucose 6-phosphate + NADP+ <=> 6-phospho-D-glucono-1,5-lactone + H+ + NADPH in the cytosol. beta-D-Glucose-6-phosphateNADP+ 1-oxoreductase (EC 1.1.1.49), encoded by 1069627.3.1189_46.peg.
- 6-phospho-D-glucono-1,5-lactone + H2O => 6-Phospho-D-gluconate + H+ in the cytosol. 6-Phosphogluconolactonase (EC 3.1.1.31), encoded by 1069627.3.1436_32.peg.
- 6-Phospho-D-gluconate + NADP+ => CO2 + NADPH + D-ribulose 5-phosphate(2-) in the cytosol. Phosphogluconate Dehydrogenase (EC 1.1.1.351, 1.1.1.44), encoded by 1069627.3.353_18.peg.
- D-ribulose 5-phosphate(2-) <=> D-xylulose 5-phosphate(2-) in the cytosol. Ribulose 5-Phosphate 3-Epimerase (EC 5.1.3.1), encoded by CN26_RS12655.
- alpha-D-Ribose 5-phosphate + D-xylulose 5-phosphate(2-) <=> Glyceraldehyde 3-phosphate + Sedoheptulose 7-phosphate in the cytosol. Transketolase (EC 2.2.1.1), encoded by 1069627.3.2019_42.peg or 1069627.3.2122_43.peg or 1069627.3.2123_44.peg.
- 2-deoxy-D-ribose 5-phosphate(2-) <=> Acetaldehyde + Glyceraldehyde 3-phosphate in the cytosol. 2-Deoxy-D-ribose-5-phosphate acetaldehyde-lyase (EC 4.1.2.4), encoded by CN26_RS07130.
- D-Erythrose 4-phosphate + D-xylulose 5-phosphate(2-) <=> D-Fructose 6-phosphate + Glyceraldehyde 3-phosphate in the cytosol. Transketolase (EC 2.2.1.1), encoded by 1069627.3.2019_42.peg or 1069627.3.2122_43.peg or 1069627.3.2123_44.peg.
- ATP + Sedoheptulose 7-phosphate => ADP + H+ + Sedoheptulose 1,7-bisphosphate in the cytosol. ATPSedoheptulose 7-phosphate 1-phosphotransferase (EC 2.7.1.11), encoded by CN26_RS07400.
- Sedoheptulose 1,7-bisphosphate <=> Dihydroxyacetone phosphate + D-Erythrose 4-phosphate in the cytosol. Sedoheptulose 1,7-bisphosphate D-glyceraldehyde-3-phosphate-lyase (EC 4.1.2.13), encoded by CN26_RS06070.
- alpha-D-Ribose 5-phosphate <=> D-ribulose 5-phosphate(2-) in the cytosol. Ribose-5-Phosphate Isomerase (EC 5.3.1.6), encoded by CN26_RS07060.
- D-Glucose 6-phosphate + NADP+ => 6-phospho-D-glucono-1,5-lactone + H+ + NADPH in the cytosol. glucose 6-phosphate dehydrogenase, encoded by 1069627.3.1189_46.peg.
- alpha-D-Ribose 1-phosphate <=> alpha-D-Ribose 5-phosphate in the cytosol. Phosphopentomutase (EC 5.4.2.-, 5.4.2.2, 5.4.2.7), encoded by CN26_RS07065.
- ATP + alpha-D-Ribose 5-phosphate <=> AMP + H+ + 5-Phospho-alpha-D-ribose 1-diphosphate in the cytosol. Phosphoribosylpyrophosphate Synthetase (EC 2.7.6.1), encoded by CN26_RS08335 or CN26_RS03645.
- ATP + L-Ribulose => ADP + H+ + L-Ribulose 5-phosphate in the cytosol. L-ribulokinase (L-ribulose) (EC 2.7.1.16), no gene assigned.
- NAD+ + xylitol <=> H+ + NADH + D-xylulose in the cytosol. Xylitol Dehydrogenase (D-Xyulose-Forming) (EC 1.1.1.9), encoded by CN26_RS09025.
- ATP + D-xylulose => ADP + H+ + D-xylulose 5-phosphate(2-) in the cytosol. Xylulokinase (EC 2.7.1.17), no gene assigned.
- 2-Deoxy-D-ribose 1-phosphate <=> 2-deoxy-D-ribose 5-phosphate(2-) in the cytosol. 2-Deoxy-D-Ribose 1-Phosphate 1, 5-Phosphomutase Ec:5.4.2.7, encoded by CN26_RS07065.

Genes: CN26_RS07130, CN26_RS06070, 1069627.3.1189_46.peg, 1069627.3.353_18.peg, CN26_RS07400, 1069627.3.1436_32.peg, CN26_RS07065, CN26_RS08335, CN26_RS03645, CN26_RS12655, CN26_RS07060, 1069627.3.2019_42.peg, 1069627.3.2122_43.peg, 1069627.3.2123_44.peg, CN26_RS09025

Subsystem: Pentose phosphate pathway